blankName (QuantitativeBiology/ai-hackathon-humangem): Transport reactions (part 14 of 19)
Organism: Homo sapiens
4157 reactions and 563 genes.

2936. MAR04721
   Na+ [extracellular] + pantothenate [extracellular] -> Na+ [cytosol] + pantothenate [cytosol]
   Genes: SLC5A6
   Evidence: PMID 10334869, 12603856, 17024033, 9516450

2937. Transport of (R)-Pantothenate
   pantothenate [extracellular] <-> pantothenate [cytosol]
   Evidence: PMID 21749321

2938. MAR08930
   ATP [cytosol] + H2O [cytosol] + 2 Na+ [extracellular] + pantothenate [extracellular] -> ADP [cytosol] + H+ [cytosol] + 2 Na+ [cytosol] + pantothenate [cytosol] + Pi [cytosol]
   Genes: SLC5A6

2939. MAR09607
   2 Na+ [extracellular] + pantothenate [extracellular] -> 2 Na+ [cytosol] + pantothenate [cytosol]
   Genes: SLC5A6

2940. Pantothenate Sodium Symporter Ii
   ATP [cytosol] + H2O [cytosol] + Na+ [extracellular] + pantothenate [extracellular] -> ADP [cytosol] + H+ [cytosol] + Na+ [cytosol] + pantothenate [cytosol] + Pi [cytosol]
   Genes: SLC5A6
   Evidence: PMID 10329687, 10334869, 12646417, 15561972, 9516450

2941. Diphopshate Transporter, Mitochondrial
   PPi [cytosol] <-> PPi [mitochondria]
   Note: added during gap-filling.

2942. Transport of Ubiquinol into Lymph
   ubiquinol [cytosol] <-> ubiquinol [extracellular]
   Evidence: PMID 17482886

2943. Secretion of Sulfocysteine into Extracellular Space
   S-Sulfo-L-Cysteine [cytosol] <-> S-Sulfo-L-Cysteine [extracellular]
   Evidence: PMID 2621485

2944. Transport of Ubiquinol into Cytosol
   ubiquinol [mitochondria] <-> ubiquinol [cytosol]

2945. Transport of Ubiquinone into Mitochondria
   ubiquinone [cytosol] <-> ubiquinone [mitochondria]

2946. Transport of 3- (4-Hydroxyphenyl)Pyruvate
   4-hydroxyphenylpyruvate [extracellular] <-> 4-hydroxyphenylpyruvate [cytosol]

2947. MAR06781
   4-hydroxyphenylpyruvate [cytosol] + H+ [cytosol] <-> 4-hydroxyphenylpyruvate [mitochondria] + H+ [mitochondria]

2948. Transport of 3-Methyl-2-Oxobutanoate
   3-methyl-2-oxobutyrate [extracellular] <-> 3-methyl-2-oxobutyrate [cytosol]

2949. MAR03746
   3-methyl-2-oxobutyrate [cytosol] <-> 3-methyl-2-oxobutyrate [mitochondria]

2950. 3-Methyl-2-Oxobutanoate Mitochondrial Transport via Proton Symport
   3-methyl-2-oxobutyrate [cytosol] + H+ [cytosol] -> 3-methyl-2-oxobutyrate [mitochondria] + H+ [mitochondria]
   Evidence: PMID 8428987

2951. Transport of 3-Methyl-2-Oxopentanoate
   2-oxo-3-methylvalerate [extracellular] <-> 2-oxo-3-methylvalerate [cytosol]

2952. MAR08093
   2-oxo-3-methylvalerate [cytosol] + H+ [cytosol] -> 2-oxo-3-methylvalerate [mitochondria] + H+ [mitochondria]

2953. Transport of 4-Methyl-2-Oxopentanoate
   4-methyl-2-oxopentanoate [extracellular] <-> 4-methyl-2-oxopentanoate [cytosol]

2954. MAR08099
   4-methyl-2-oxopentanoate [cytosol] + H+ [cytosol] -> 4-methyl-2-oxopentanoate [mitochondria] + H+ [mitochondria]

2955. Transport of 5-S-Methyl-5-Thioadenosine
   5-methylthioadenosine [extracellular] <-> 5-methylthioadenosine [cytosol]

2956. Transport of 5-Oxoprolinate
   2 Na+ [extracellular] + 5-oxoproline [extracellular] <-> 5-oxoproline [cytosol] + 2 Na+ [cytosol]

2957. Transport of S-Adenosyl-L-Homocysteine
   SAH [extracellular] <-> SAH [cytosol]

2958. Transport of 5-Amino-1- (5-Phospho-D-Ribosyl)Imidazole-4-Carboxamide, EC 1.1.1.44
   AICAR [extracellular] <-> AICAR [cytosol]

2959. Transport of Anthranilate
   anthranilate [extracellular] <-> anthranilate [cytosol]

2960. Transport of N-Carbamoyl-L-Aspartate
   N-carbamoyl-L-aspartate [extracellular] <-> N-carbamoyl-L-aspartate [cytosol]

2961. Transport of Glyceraldehyde
   Na+ [extracellular] + glyceraldehyde [extracellular] <-> glyceraldehyde [cytosol] + Na+ [cytosol]

2962. Transport of 3-Hydroxyanthranilate
   3-hydroxyanthranilate [extracellular] <-> 3-hydroxyanthranilate [cytosol]

2963. Transport of 2-Phospho-D-Glycerate
   2-phospho-D-glycerate [extracellular] <-> 2-phospho-D-glycerate [cytosol]

2964. Transport of Choline Phosphate
   phosphocholine [extracellular] <-> phosphocholine [cytosol]

2965. MAR08244
   phosphocholine [cytosol] <-> phosphocholine [lysosome]

2966. MAR08243
   phosphocholine [cytosol] <-> phosphocholine [Golgi apparatus]

2967. Choline Phosphate Intracellular Transport
   phosphocholine [cytosol] <-> phosphocholine [nucleus]

2968. Transport of Cystine
   L-cystathionine [extracellular] <-> L-cystathionine [cytosol]

2969. MAR03921
   L-cystathionine [cytosol] <-> L-cystathionine [mitochondria]

2970. Transport of Dimethylglycine
   dimethylglycine [extracellular] <-> dimethylglycine [cytosol]

2971. MAR08438
   dimethylglycine [cytosol] <-> dimethylglycine [mitochondria]

2972. Transport of Fumarate
   fumarate [extracellular] <-> fumarate [cytosol]

2973. MAR03971
   fumarate [cytosol] + Pi [mitochondria] -> fumarate [mitochondria] + Pi [cytosol]
   Genes: SLC25A10

2974. Transport of Glycerophosphocholine
   sn-glycerol-3-PC [extracellular] <-> sn-glycerol-3-PC [cytosol]

2975. Transport of D-Glucuronate
   glucuronate [extracellular] <-> glucuronate [cytosol]

2976. MAR08887
   glucuronate [cytosol] + H+ [cytosol] <-> glucuronate [lysosome] + H+ [lysosome]
   Genes: SLC17A5

2977. MAR08886
   glucuronate [cytosol] -> glucuronate [endoplasmic reticulum]

2978. Transport of Xanthine
   xanthine [extracellular] <-> xanthine [cytosol]

2979. MAR04647
   xanthine [cytosol] <-> xanthine [peroxisome]

2980. Transport of XMP
   xanthosine-5-phosphate [extracellular] <-> xanthosine-5-phosphate [cytosol]

2981. Transport of Xanthosine
   xanthosine [extracellular] <-> xanthosine [cytosol]

2982. Transport of 3-Phospho-D-Glycerate
   3-phospho-D-glycerate [extracellular] <-> 3-phospho-D-glycerate [cytosol]

2983. MAR04367
   3-phospho-D-glycerate [cytosol] <-> 3-phospho-D-glycerate [mitochondria]
   Evidence: PMID 4358819

2984. Transport of UDP-Glucuronate
   UDP-glucuronate [extracellular] <-> UDP-glucuronate [cytosol]

2985. MAR07568, EC 2.4.1.212
   UDP-glucuronate [cytosol] + UDP-N-acetylglucosamine [cytosol] -> 2 H+ [cytosol] + hyaluronan biosynthesis, precursor 1 [extracellular] + 2 UDP [cytosol]
   Genes: HAS3 or HAS1 or HAS2

2986. MAR07569, EC 2.4.1.212
   hyaluronan biosynthesis, precursor 1 [extracellular] + UDP-glucuronate [cytosol] + UDP-N-acetylglucosamine [cytosol] -> 2 H+ [cytosol] + hyaluronate [extracellular] + 2 UDP [cytosol]
   Genes: HAS3 or HAS1 or HAS2

2987. MAR07570
   hyaluronate [extracellular] -> hyaluronate [lysosome]

2988. Transport of Glycerophosphoric Acid
   sn-glycerol-3-phosphate [extracellular] <-> sn-glycerol-3-phosphate [cytosol]

2989. MAR06389
   Pi [mitochondria] + sn-glycerol-3-phosphate [cytosol] -> Pi [cytosol] + sn-glycerol-3-phosphate [mitochondria]
   Genes: SLC37A1
   Evidence: PMID 12811562

2990. MAR08891
   sn-glycerol-3-phosphate [cytosol] -> sn-glycerol-3-phosphate [mitochondria]

2991. MAR05414
   sn-glycerol-3-phosphate [cytosol] <-> sn-glycerol-3-phosphate [peroxisome]
   Evidence: PMID 17045662

2992. Formation of Glycerol-3-Phosphate, EC 3.1.1.4
   Glycerol 2-Phosphate <-> sn-glycerol-3-phosphate  (cytosol)
   Evidence: PMID 182119, 3829393

2993. Transport of Nicotinate D-Ribonucleotide
   nicotinate ribonucleotide [extracellular] <-> nicotinate ribonucleotide [cytosol]

2994. MAR04275
   nicotinate ribonucleotide [cytosol] <-> nicotinate ribonucleotide [nucleus]

2995. Transport of Orotidylic Acid
   orotidine-5-phosphate [extracellular] <-> orotidine-5-phosphate [cytosol]

2996. Heme Transport by ABCg2
   ATP [cytosol] + H2O [cytosol] + heme [cytosol] -> ADP [cytosol] + H+ [cytosol] + heme [extracellular] + Pi [cytosol]
   Genes: ABCG2

2997. Transport of L-Arginosuccinic Acid
   argininosuccinate [cytosol] -> argininosuccinate [extracellular]

2998. Transport of O-Propanoylcarnitine
   Na+ [cytosol] + O-propanoylcarnitine [cytosol] -> Na+ [extracellular] + O-propanoylcarnitine [extracellular]
   Genes: SLC22A5

2999. Transport of O-Propanoylcarnitine, Sodium Symport
   O-propanoylcarnitine [cytosol] <-> O-propanoylcarnitine [extracellular]

3000. Transport of Azelaic Acid (C08261, Azelate), Extracellular
   azelaic acid [cytosol] <-> azelaic acid [extracellular]

3001. Secretion of 3-Methyl-Thio-Propionate, EC 3.1.1.3
   3-Methyl-Thio-Propionate [cytosol] -> 3-Methyl-Thio-Propionate [extracellular]
   Evidence: PMID 3899101, 3085650, 1770796, 3689352

3002. Transport of Elaidic Carnitine, Sodium Symport, EC 3.1.1.4
   (9E)-octadecenoylcarnitine [cytosol] + Na+ [cytosol] <-> Na+ [extracellular] + (9E)-octadecenoylcarnitine [extracellular]

3003. Transport of Elaidic Carnitine by Diffusion
   (9E)-octadecenoylcarnitine [cytosol] <-> (9E)-octadecenoylcarnitine [extracellular]

3004. Transport of Phenyl Lactate, EC 3.1.1.4
   H+ [cytosol] + Phenyllactate [cytosol] <-> H+ [extracellular] + Phenyllactate [extracellular]

3005. Transport of 21-Hydroxypregnenolone, Active Transport, EC 3.1.1.4
   21-hydroxypregnenolone [cytosol] + ATP [cytosol] + H2O [cytosol] -> ADP [cytosol] + H+ [cytosol] + Pi [cytosol] + 21-hydroxypregnenolone [extracellular]

3006. Transport of 21-Hydroxypregnenolone, Diffusion, EC 3.1.1.4
   21-hydroxypregnenolone [cytosol] <-> 21-hydroxypregnenolone [extracellular]

3007. Transport of 3- (4-Hydroxyphenyl)Lactate, EC 3.1.1.4
   4-hydroxyphenyllactate [cytosol] + H+ [cytosol] <-> H+ [extracellular] + 4-hydroxyphenyllactate [extracellular]

3008. Transport of 3- (3-Hydroxy-Phenyl)Propionate Hydroxy Derivative Glucuronide into Urine, EC 3.1.1.4
   3-(3-Hydroxy-Phenyl)Propionate Hydroxy Derivative Glucuronide [cytosol] <-> 3-(3-Hydroxy-Phenyl)Propionate Hydroxy Derivative Glucuronide [extracellular]
   Evidence: PMID 11375750

3009. Transpot of 3-Hydroxypropionate, EC 3.1.1.4
   hydracrylate [cytosol] <-> hydracrylate [extracellular]

3010. Transport of 3-Methoxytyramine, Diffusion, EC 3.1.1.4
   3-methoxytyramine [cytosol] <-> 3-methoxytyramine [extracellular]

3011. Transport of 3-Ureidoisobutyrate, Diffusion, EC 3.1.1.4
   3-ureidoisobutyrate [cytosol] <-> 3-ureidoisobutyrate [extracellular]

3012. Diffusion of 4-Acetamidobutanoate, EC 3.1.1.4
   4-acetamidobutanoate [extracellular] <-> 4-acetamidobutanoate [cytosol]

3013. Transport of 4- (Trimethylammonio)Butanoate, Sodium Symport, EC 3.1.1.4
   gamma-butyrobetaine [cytosol] + Na+ [cytosol] <-> Na+ [extracellular] + gamma-butyrobetaine [extracellular]

3014. Transport of 4- (Trimethylammonio)Butanoate, Proton Symport, EC 3.1.1.4
   gamma-butyrobetaine [cytosol] + H+ [cytosol] <-> H+ [extracellular] + gamma-butyrobetaine [extracellular]

3015. Transport of 5, 6-Dihydrouracil, Sodium Symport, EC 3.1.1.4
   5,6-Dihydrouracil [cytosol] + Na+ [cytosol] <-> Na+ [extracellular] + 5,6-Dihydrouracil [extracellular]

3016. Transport of 5, 6-Dihydrouracil, Diffusion, EC 3.1.1.4
   5,6-Dihydrouracil [cytosol] <-> 5,6-Dihydrouracil [extracellular]

3017. Transport of 5(S)-HPETE, Active Transport, EC 3.1.1.4
   5(S)-HPETE [cytosol] + ATP [cytosol] + H2O [cytosol] -> ADP [cytosol] + H+ [cytosol] + Pi [cytosol] + 5(S)-HPETE [extracellular]
   Evidence: PMID 9831619, 5555776, 23104810

3018. Transport of 5(S)-HPETE, Diffusion, EC 3.1.1.4
   5(S)-HPETE [cytosol] <-> 5(S)-HPETE [extracellular]

3019. D-Arabitol Transport via Diffusion, EC 3.1.1.4
   D-Arabitol [extracellular] <-> D-Arabitol [cytosol]

3020. D-Arabitol Transport in via Proton Symporter, EC 3.1.1.4
   H+ [extracellular] + D-Arabitol [extracellular] <-> H+ [cytosol] + D-Arabitol [cytosol]

3021. Transport of N-Acetyl-L-Glutamate, Diffusion, EC 3.1.1.4
   N-acetyl-L-glutamate [cytosol] <-> N-acetyl-L-glutamate [extracellular]

3022. Intra-Cellular Transport of Acetyl-Glycine, EC 3.1.1.4
   Acetyl-Glycine [mitochondria] <-> Acetyl-Glycine [cytosol]
   Evidence: PMID 24816252

3023. Extracellular Transport of Acetyl-Glycine, EC 3.1.1.4
   Acetyl-Glycine [cytosol] <-> Acetyl-Glycine [extracellular]
   Evidence: PMID 24816252

3024. Intracellular Transport of Acetyl-Lysine, EC 3.1.1.4
   Acetyl-L-Lysine [mitochondria] <-> Acetyl-L-Lysine [cytosol]

3025. Transport of Acetyl-Lysine, Extracellular, EC 3.1.1.4
   Acetyl-L-Lysine [cytosol] <-> Acetyl-L-Lysine [extracellular]

3026. Diffusion of N(2)-Acetyl-L-Ornithine, EC 3.1.1.4
   N-acetylornithine [cytosol] <-> N-acetylornithine [extracellular]

3027. Intra-Cellular Transport of Acetyl-Threonine, EC 3.1.1.4
   Acetyl-Threonine [mitochondria] <-> Acetyl-Threonine [cytosol]
   Evidence: PMID 24816252

3028. Extracellular Transport of Acetyl-Threonine, EC 3.1.1.4
   Acetyl-Threonine [cytosol] <-> Acetyl-Threonine [extracellular]
   Evidence: PMID 24816252

3029. Transport of Adipic Acid, Diffusion, EC 3.1.1.4
   Adipic Acid [cytosol] <-> Adipic Acid [extracellular]
   Evidence: PMID 20086080, 16829065, 19801636, 10446294

3030. Secretion of 2-Hydroxyadipic Acid, EC 3.1.1.4
   2-Hydroxyadipic Acid [cytosol] <-> 2-Hydroxyadipic Acid [extracellular]

3031. Transport of Allantoin, EC 3.1.1.4
   allantoin [cytosol] <-> allantoin [extracellular]

3032. Transport of S-Adenosyl-L-Methionine, Paracellular Transport, EC 3.1.1.4
   SAM [cytosol] <-> SAM [extracellular]
   Evidence: PMID 15901349

3033. Secretion of 19-Hydroxyandrost-4-Ene-3, 17-Dione, EC 3.1.2.2
   19-Hydroxyandrost-4-Ene-3,17-Dione [cytosol] <-> 19-Hydroxyandrost-4-Ene-3,17-Dione [extracellular]

3034. Transport of Biliverdin, EC 3.1.2.2
   biliverdin [cytosol] + Na+ [cytosol] <-> Na+ [extracellular] + biliverdin [extracellular]

3035. (S)-2-Aminobutanoate, EC 3.1.2.2
   (S)-2-aminobutanoate [cytosol] <-> (S)-2-aminobutanoate [extracellular]

3036. Transport of N-Acetylmethionine, Extracellular, EC 3.1.4.2
   Na+ [cytosol] + N-acetylmethionine [cytosol] <-> Na+ [extracellular] + N-acetylmethionine [extracellular]
   Genes: SLC13A3
   Evidence: PMID 15337171, 21554324

3037. Transport of N-Acetylmethionine, Intracellular, EC 3.5.1.17
   N-acetylmethionine [cytosol] <-> N-acetylmethionine [mitochondria]
   Evidence: PMID 15337171, 21554324

3038. Transport of Lithocholate, Intracellular
   lithocholate [endoplasmic reticulum] <-> lithocholate [cytosol]

3039. Transport of Lithocholate, Active Transport, EC 6.3.2.11
   ATP [cytosol] + H2O [cytosol] + lithocholate [cytosol] -> ADP [cytosol] + H+ [cytosol] + lithocholate [extracellular] + Pi [cytosol]
   Genes: ABCB11 or ABCC3 or ABCC11
   Evidence: PMID 19498215

3040. Transport of Lithocholate, Sodium Symport
   lithocholate [cytosol] + Na+ [cytosol] <-> lithocholate [extracellular] + Na+ [extracellular]
   Genes: SLC10A1
   Evidence: PMID 19498215

3041. Transport of Lithocholate, Intracellular
   lithocholate [peroxisome] <-> lithocholate [cytosol]

3042. Transport of Deoxycholate
   3alpha,12alpha-dihydroxy-5beta-cholanate [cytosol] + ATP [cytosol] + H2O [cytosol] -> ADP [cytosol] + H+ [cytosol] + Pi [cytosol] + 3alpha,12alpha-dihydroxy-5beta-cholanate [extracellular]
   Genes: ABCB11 or ABCC3 or ABCC11

3043. Transport of 13(S)-HPODE, Active
   13(S)-HPODE [cytosol] + ATP [cytosol] + H2O [cytosol] -> ADP [cytosol] + H+ [cytosol] + Pi [cytosol] + 13(S)-HPODE [extracellular]
   Evidence: PMID 9831619, 5555776, 23104810

3044. Transport of 13(S)-HPODE, Diffusion
   13(S)-HPODE [cytosol] <-> 13(S)-HPODE [extracellular]

3045. Transport of 5(S)-HETE, Active Transport
   5(S)-HETE [cytosol] + ATP [cytosol] + H2O [cytosol] -> ADP [cytosol] + H+ [cytosol] + Pi [cytosol] + 5(S)-HETE [extracellular]
   Evidence: PMID 9831619, 5555776, 23104810

3046. Transport of 5(S)-HETE, Diffusion
   5(S)-HETE [cytosol] <-> 5(S)-HETE [extracellular]

3047. Transport of Taurodeoxycholate
   ATP [cytosol] + H2O [cytosol] + taurodeoxycholate [cytosol] -> ADP [cytosol] + H+ [cytosol] + Pi [cytosol] + taurodeoxycholate [extracellular]
   Genes: ABCB11 or ABCC3 or ABCC11

3048. Transport of Prostaglandin A2, Intracellular
   prostaglandin A2 [mitochondria] <-> prostaglandin A2 [cytosol]

3049. Transport of Prostaglandin A2, Intracellular
   prostaglandin A2 [endoplasmic reticulum] <-> prostaglandin A2 [cytosol]

3050. Transport of Lipoxin A4, Proton Symport
   H+ [cytosol] + lipoxin A4 [cytosol] <-> H+ [extracellular] + lipoxin A4 [extracellular]
   Evidence: PMID 7810593

3051. Transport of Lipoxin B4, Proton Symport
   H+ [cytosol] + lipoxin B4 [cytosol] <-> H+ [extracellular] + lipoxin B4 [extracellular]
   Evidence: PMID 7810593

3052. Transport of Anandamide, Diffusion
   anandamide [cytosol] <-> anandamide [extracellular]
   Evidence: PMID 15979096, 15930521

3053. Transport of 5, 6-EET, Active Transport
   5,6-EET [cytosol] + ATP [cytosol] + H2O [cytosol] -> ADP [cytosol] + H+ [cytosol] + Pi [cytosol] + 5,6-EET [extracellular]
   Evidence: PMID 9831619, 5555776, 23104810

3054. Transport of 5, 6-EET, Diffusion
   5,6-EET [cytosol] <-> 5,6-EET [extracellular]

3055. Transport of 8, 9-EET, Diffusion
   8,9-EET [cytosol] <-> 8,9-EET [extracellular]

3056. Transport of 8, 9-EET, Active Transport
   8,9-EET [cytosol] + ATP [cytosol] + H2O [cytosol] -> ADP [cytosol] + H+ [cytosol] + Pi [cytosol] + 8,9-EET [extracellular]
   Evidence: PMID 9831619, 5555776, 23104810

3057. Transport of 9 (10)-Epome, Active Transport
   9(10)-EpOME [cytosol] + ATP [cytosol] + H2O [cytosol] -> ADP [cytosol] + H+ [cytosol] + Pi [cytosol] + 9(10)-EpOME [extracellular]
   Evidence: PMID 9831619, 5555776, 23104810

3058. Transport of 9 (10)-Epome, Diffusion
   9(10)-EpOME [cytosol] <-> 9(10)-EpOME [extracellular]

3059. Transport of 12 (13)-Epome, FATP
   12(13)-EpOME [cytosol] + ATP [cytosol] + H2O [cytosol] -> ADP [cytosol] + H+ [cytosol] + Pi [cytosol] + 12(13)-EpOME [extracellular]
   Evidence: PMID 9831619, 5555776, 23104810

3060. Transport of 12 (13)-Epome, Diffusion
   12(13)-EpOME [cytosol] <-> 12(13)-EpOME [extracellular]

3061. Transport of 6-Oxo-Prostaglandin F1Alpha, Intracellular
   6-oxo-prostaglandin F1alpha [endoplasmic reticulum] <-> 6-oxo-prostaglandin F1alpha [cytosol]

3062. Transport of 5Beta-Cholestane-3Alpha, 7Alpha, 12Alpha, 24S, 25-Pentol, Active Transport
   ATP [cytosol] + H2O [cytosol] + 5beta-cholestane-3alpha,7alpha,12alpha,24s,25-pentol [cytosol] -> ADP [cytosol] + H+ [cytosol] + Pi [cytosol] + 5beta-cholestane-3alpha,7alpha,12alpha,24s,25-pentol [extracellular]
   Genes: ABCB11 or ABCC3 or ABCC11

3063. Active Transport of 8-Dehydrocholesterol
   ATP [cytosol] + H2O [cytosol] + 8-Dehydrocholesterol [cytosol] -> ADP [cytosol] + H+ [cytosol] + Pi [cytosol] + 8-Dehydrocholesterol [extracellular]

3064. Transport of 8-Dehydrocholesterol, Diffusion
   8-Dehydrocholesterol [cytosol] <-> 8-Dehydrocholesterol [extracellular]

3065. Transport of Acetyl-Alanine
   N-acetyl-L-alanine [cytosol] <-> N-acetyl-L-alanine [extracellular]

3066. Transport of N-Acetyl-L-Asparagine
   N-acetyl-L-asparagine [cytosol] <-> N-acetyl-L-asparagine [extracellular]

3067. Transport for Beta-Hydroxy-Beta-Methylbutyrate
   beta-hydroxy-beta-methylbutyrate [cytosol] <-> beta-hydroxy-beta-methylbutyrate [extracellular]

3068. Transport of 6-Trans-Leukotriene B4, Active Transport
   6-trans-LTB4 [cytosol] + ATP [cytosol] + H2O [cytosol] -> ADP [cytosol] + H+ [cytosol] + Pi [cytosol] + 6-trans-LTB4 [extracellular]
   Evidence: PMID 7966417

3069. Transport of Cis, Cis-11, 14-Eicosadienoyl Coenzyme A, Active Transport
   ATP [cytosol] + H2O [cytosol] + Cis,Cis-11,14-Eicosadienoic Acid [cytosol] -> ADP [cytosol] + H+ [cytosol] + Pi [cytosol] + Cis,Cis-11,14-Eicosadienoic Acid [extracellular]
   Evidence: PMID 24653705, 9831619, 5555776, 23104810

3070. Transport of Cis, Cis-11, 14-Eicosadienoyl Coenzyme A, Diffusion
   Cis,Cis-11,14-Eicosadienoic Acid [cytosol] <-> Cis,Cis-11,14-Eicosadienoic Acid [extracellular]

3071. Transport of Androsterone Sulfate
   androsterone sulfate [cytosol] <-> androsterone sulfate [extracellular]
   Evidence: PMID 20649839, 16317684

3072. Transport of 5, 12, 20-Trihete, Active Transport
   5,12,20-TriHETE [cytosol] + ATP [cytosol] + H2O [cytosol] -> ADP [cytosol] + H+ [cytosol] + Pi [cytosol] + 5,12,20-TriHETE [extracellular]
   Evidence: PMID 7966417

3073. Transport of Leukotriene B5, Active Transport
   ATP [cytosol] + H2O [cytosol] + leukotriene B5 [cytosol] -> ADP [cytosol] + H+ [cytosol] + Pi [cytosol] + leukotriene B5 [extracellular]
   Evidence: PMID 7966417

3074. Intracellular Transport of Cortisone
   cortisone [endoplasmic reticulum] <-> cortisone [cytosol]
   Evidence: PMID 20649839, 16317684

3075. Extracellular Transport of Cortisone
   cortisone [cytosol] <-> cortisone [extracellular]
   Evidence: PMID 20649839, 16317684

3076. Transport of Dodecanedioic Acid by FATP
   ATP [cytosol] + H2O [cytosol] + Dodecanedioic Acid [cytosol] -> ADP [cytosol] + H+ [cytosol] + Pi [cytosol] + Dodecanedioic Acid [extracellular]
   Evidence: PMID 24653705, 9831619, 5555776, 23104810

3077. Transport of Dodecanedioic Acid by Diffusion
   Dodecanedioic Acid [cytosol] <-> Dodecanedioic Acid [extracellular]

3078. Transport of N-Formimidoyl-L-Glutamate
   N-formimino-L-glutamate [cytosol] <-> N-formimino-L-glutamate [extracellular]

3079. Transport of Galactitol
   galactitol [cytosol] <-> galactitol [extracellular]

3080. Transport of Glycerol-2-Phosphate
   2 H+ [cytosol] + Glycerol 2-Phosphate [cytosol] <-> 2 H+ [extracellular] + Glycerol 2-Phosphate [extracellular]

3081. Transport of Hexadecanediocacid by FATP
   ATP [cytosol] + H2O [cytosol] + Hexadecanediocacid [cytosol] -> ADP [cytosol] + H+ [cytosol] + Pi [cytosol] + Hexadecanediocacid [extracellular]
   Evidence: PMID 24653705, 9831619, 5555776, 23104810

3082. Transport of Hexadecanediocacid by Diffusion
   Hexadecanediocacid [cytosol] <-> Hexadecanediocacid [extracellular]
   Evidence: PMID 10331655, 11478366

3083. Transport of Homogentisate
   homogentisate [cytosol] <-> homogentisate [extracellular]

3084. Transport of Homocitrulline
   Homocitrulline [cytosol] <-> Homocitrulline [extracellular]

3085. 3- (3-Hydroxyphenyl)Propionate Transport via Proton Symport, Reversible into Caco 2 Cells
   H+ [extracellular] + 3-(3-Hydroxy-Phenyl)Propionate [extracellular] <-> H+ [cytosol] + 3-(3-Hydroxy-Phenyl)Propionate [cytosol]
   Evidence: PMID 15479001, 12663291, 12739169

3086. 3-Hydroxyphenylpropionic Acid Uptake
   3-Hydroxyphenylpropionic Acid (3-Hppa) [extracellular] <-> 3-(3-Hydroxy-Phenyl)Propionate [cytosol]
   Evidence: PMID 12904817, 12663291

3087. Transport of Hexanoate, Peroxisome
   hexanoyl-CoA [peroxisome] <-> hexanoyl-CoA [cytosol]

3088. MAR00169
   hexanoyl-CoA [cytosol] <-> hexanoyl-CoA [mitochondria]
   Genes: DBI

3089. Transport of Hexanoate, Cytosol
   hexanoyl-CoA [cytosol] <-> hexanoyl-CoA [extracellular]

3090. Transport of W-Carboxy Leukotriene B4, Active Transport
   20-COOH-LTB4 [cytosol] + ATP [cytosol] + H2O [cytosol] -> ADP [cytosol] + H+ [cytosol] + Pi [cytosol] + 20-COOH-LTB4 [extracellular]
   Evidence: PMID 7966417

3091. Transport of W-Hydroxyl Leukotriene B4, Intracellular Transport
   20-OH-LTB4 [endoplasmic reticulum] + ATP [endoplasmic reticulum] + H2O [endoplasmic reticulum] -> 20-OH-LTB4 [cytosol] + ADP [endoplasmic reticulum] + H+ [endoplasmic reticulum] + Pi [endoplasmic reticulum]
   Evidence: PMID 7966417

3092. Transport of W-Hydroxyl Leukotriene B4, Active Transport
   20-OH-LTB4 [cytosol] + ATP [cytosol] + H2O [cytosol] -> ADP [cytosol] + H+ [cytosol] + Pi [cytosol] + 20-OH-LTB4 [extracellular]
   Evidence: PMID 7966417

3093. Transport of L-Pipecolic Acid by Sodium Symport, Extracellular
   Na+ [cytosol] + L-pipecolate [cytosol] <-> Na+ [extracellular] + L-pipecolate [extracellular]
   Evidence: PMID 7464982

3094. Transport of L-Pipecolic Acid by Sodium Symport, Intracellular
   Na+ [cytosol] + L-pipecolate [cytosol] <-> L-pipecolate [peroxisome] + Na+ [peroxisome]
   Evidence: PMID 7464982

3095. Transport of Lathosterol, Energy Dependant
   ATP [cytosol] + H2O [cytosol] + lathosterol [cytosol] -> ADP [cytosol] + H+ [cytosol] + Pi [cytosol] + lathosterol [extracellular]

3096. Transport of Lathosterol, Diffusion
   lathosterol [cytosol] <-> lathosterol [extracellular]

3097. Transport of (R)-Mevalonate
   (R)-mevalonate [cytosol] <-> (R)-mevalonate [extracellular]
   Evidence: PMID 3643925

3098. Transport of Myo-Inositol 1-Phosphate, Proton Symport
   H+ [extracellular] + inositol-1-phosphate [extracellular] <-> H+ [cytosol] + inositol-1-phosphate [cytosol]
   Evidence: PMID 8145081

3099. MAR08842
   inositol-1-phosphate [cytosol] <-> inositol-1-phosphate [nucleus]

3100. Transport of N- (Omega)-Hydroxyarginine, Diffusion
   N-(omega)-hydroxyarginine [cytosol] <-> N-(omega)-hydroxyarginine [extracellular]

3101. Transport of Phenylacetate by Diffusion
   phenylacetate [cytosol] <-> phenylacetate [extracellular]

3102. Transport of Erythro-5-Hydroxy-L-Lysinium, Diffusion
   L-hydroxylysine [cytosol] <-> L-hydroxylysine [extracellular]

3103. Transport of O-Phospho-L-Serine, Diffusion
   3-phosphoserine [cytosol] <-> 3-phosphoserine [extracellular]

3104. Transport of L-Saccharopinate, Intracellular
   saccharopine [cytosol] <-> saccharopine [mitochondria]

3105. Transport of L-Saccharopinate, Extracellular
   saccharopine [cytosol] <-> saccharopine [extracellular]

3106. Transport of Sebacic Acid by Diffusion
   Sebacicacid [cytosol] <-> Sebacicacid [extracellular]
   Evidence: PMID 20086080, 16829065, 19801636, 10446294

3107. Transport of Suberic Acid by Diffusion
   Suberic Acid [cytosol] <-> Suberic Acid [extracellular]
   Evidence: PMID 20086080, 16829065, 19801636, 10446294

3108. Transport of Cis-5, 8-Tetradecadienoic Acid, Active Transport
   ATP [cytosol] + H2O [cytosol] + Cia-5,8, Tetradecadienoic Acid [cytosol] -> ADP [cytosol] + H+ [cytosol] + Pi [cytosol] + Cia-5,8, Tetradecadienoic Acid [extracellular]
   Evidence: PMID 24653705, 9831619, 5555776, 23104810

3109. Transport of Cis-5, 8-Tetradecadienoic Acid, Diffusion
   Cia-5,8, Tetradecadienoic Acid [cytosol] <-> Cia-5,8, Tetradecadienoic Acid [extracellular]

3110. Transport of L-Threonate by Active Transport
   ATP [cytosol] + H2O [cytosol] + threonate [cytosol] -> ADP [cytosol] + H+ [cytosol] + Pi [cytosol] + threonate [extracellular]
   Evidence: PMID 10420182

3111. Transport of Urocanate
   urocanate [cytosol] <-> urocanate [extracellular]

3112. Transport of W-Hydroxyl Arachidonic Acid, Intracellular
   10-HETE [endoplasmic reticulum] + ATP [endoplasmic reticulum] + H2O [endoplasmic reticulum] -> 10-HETE [cytosol] + ADP [endoplasmic reticulum] + H+ [endoplasmic reticulum] + Pi [endoplasmic reticulum]
   Evidence: PMID 24653705, 9831619, 5555776, 23104810

3113. Transport of Acetyl Isoleucine, Intracellular
   Acetyl Isoleucine (Chemspider Id: 9964364) [mitochondria] <-> Acetyl Isoleucine (Chemspider Id: 9964364) [cytosol]

3114. Transport of Acetyl Isoleucine, Extracellular
   Acetyl Isoleucine (Chemspider Id: 9964364) [cytosol] <-> Acetyl Isoleucine (Chemspider Id: 9964364) [extracellular]

3115. Transport of Acetyl Leucine, Intracellular
   N-Acetylleucine [mitochondria] <-> N-Acetylleucine [cytosol]

3116. Transport of Acetyl Leucine, Extracellular
   N-Acetylleucine [cytosol] <-> N-Acetylleucine [extracellular]

3117. Transport of Acetyl Homoserine, Intracellular
   Acetylhomoserine [mitochondria] <-> Acetylhomoserine [cytosol]

3118. Transport of Acetyl Homoserine, Extracellular
   Acetylhomoserine [cytosol] <-> Acetylhomoserine [extracellular]

3119. Transport of Phenylacetylglycine, Extracellular
   Phenylacetylglycine_phacgly [cytosol] <-> Phenylacetylglycine_phacgly [extracellular]

3120. Transport of Estriol
   ATP [cytosol] + estriol [cytosol] + H2O [cytosol] -> ADP [cytosol] + estriol [extracellular] + H+ [cytosol] + Pi [cytosol]
   Evidence: PMID 19489700

3121. Intracellular Transport of Lysophosphatidic Acid
   Lysophosphatidic Acid [peroxisome] <-> Lysophosphatidic Acid [cytosol]

3122. Indole Uptake into the Liver
   Indole [extracellular] -> Indole [cytosol]
   Evidence: PMID 21343587

3123. P-Cresol Uptake into the Liver
   P-Cresol [extracellular] -> P-Cresol [cytosol]
   Evidence: PMID 21343587

3124. Secretion of P-Cresol Sulfate
   P-Cresol Sulfate [cytosol] <-> P-Cresol Sulfate [extracellular]
   Evidence: PMID 21343587

3125. 3-Hydroxycinnamic Acid Uptake
   3-Hydroxycinnamic Acid [extracellular] <-> 3-Hydroxycinnamic Acid [cytosol]
   Evidence: PMID 12904817, 12663291

3126. Transport of Trehalose, Reversible
   trehalose [extracellular] <-> trehalose [cytosol]
   Evidence: PMID 12065209

3127. Transport of 16Alpha-Hydroxyestrone
   16alpha-hydroxyestrone [cytosol] <-> 16alpha-hydroxyestrone [extracellular]
   Evidence: PMID 24870542

3128. Transport of Maltotetraose, Reversible
   maltotetraose [extracellular] <-> maltotetraose [cytosol]
   Evidence: PMID 24870542

3129. Transport of 6,7-Dihydrobiopterin
   dihydrobiopterin [cytosol] <-> dihydrobiopterin [extracellular]
   Evidence: PMID 24870542

3130. Transport of AlaArgCys, Extracellular
   H+ [extracellular] + Alanyl-Arginyl-Cysteine [extracellular] <-> H+ [cytosol] + Alanyl-Arginyl-Cysteine [cytosol]
   Genes: SLC15A1 or SLC15A2

3131. Transport of AlaArgGly, Extracellular
   H+ [extracellular] + Alanyl-Arginyl-Glycine [extracellular] <-> H+ [cytosol] + Alanyl-Arginyl-Glycine [cytosol]
   Genes: SLC15A1 or SLC15A2

3132. Transport of AlaAsnLeu, Extracellular
   H+ [extracellular] + Alanyl-Asparaginyl-Leucine [extracellular] <-> H+ [cytosol] + Alanyl-Asparaginyl-Leucine [cytosol]
   Genes: SLC15A1 or SLC15A2

3133. Transport of AlaGlyLys, Extracellular
   H+ [extracellular] + Alanyl-Glycyl-Lysine [extracellular] <-> H+ [cytosol] + Alanyl-Glycyl-Lysine [cytosol]
   Genes: SLC15A1 or SLC15A2

3134. Transport of AlaHisAla, Extracellular
   H+ [extracellular] + Alanyl-Histidyl-Alanine [extracellular] <-> H+ [cytosol] + Alanyl-Histidyl-Alanine [cytosol]
   Genes: SLC15A1 or SLC15A2

3135. Transport of AlaLysThr, Extracellular
   H+ [extracellular] + Alanyl-Lysine-Threonine [extracellular] <-> H+ [cytosol] + Alanyl-Lysine-Threonine [cytosol]
   Genes: SLC15A1 or SLC15A2

3136. Transport of ArgAlaAla, Extracellular
   H+ [extracellular] + Arginyl-Alanyl-Alanine [extracellular] <-> H+ [cytosol] + Arginyl-Alanyl-Alanine [cytosol]
   Genes: SLC15A1 or SLC15A2

3137. Transport of ArgAlaPhe, Extracellular
   H+ [extracellular] + Arginyl-Alanine-Phenylalanine [extracellular] <-> H+ [cytosol] + Arginyl-Alanine-Phenylalanine [cytosol]
   Genes: SLC15A1 or SLC15A2

3138. Transport of ArgAlaThr, Extracellular
   H+ [extracellular] + Arginyl-Alanyl-Threonine [extracellular] <-> H+ [cytosol] + Arginyl-Alanyl-Threonine [cytosol]
   Genes: SLC15A1 or SLC15A2

3139. Transport of ArgArg, Extracellular
   H+ [extracellular] + Arginyl-Arginine [extracellular] <-> H+ [cytosol] + Arginyl-Arginine [cytosol]
   Genes: SLC15A1 or SLC15A2

3140. Transport of ArgArgLys, Extracellular
   H+ [extracellular] + Arginyl-Arginyl-Lysine [extracellular] <-> H+ [cytosol] + Arginyl-Arginyl-Lysine [cytosol]
   Genes: SLC15A1 or SLC15A2

3141. Transport of ArgArgMet, Extracellular
   H+ [extracellular] + Arginyl-Arginyl-Metheonine [extracellular] <-> H+ [cytosol] + Arginyl-Arginyl-Metheonine [cytosol]
   Genes: SLC15A1 or SLC15A2

3142. Transport of ArgCysGly, Extracellular
   H+ [extracellular] + Arginyl-Cystinyl-Glycine [extracellular] <-> H+ [cytosol] + Arginyl-Cystinyl-Glycine [cytosol]
   Genes: SLC15A1 or SLC15A2

3143. Transport of ArgCysSer, Extracellular
   H+ [extracellular] + Arginyl-Cystinyl-Serine [extracellular] <-> H+ [cytosol] + Arginyl-Cystinyl-Serine [cytosol]
   Genes: SLC15A1 or SLC15A2

3144. Transport of ArgGluGlu, Extracellular
   H+ [extracellular] + Arginyl-Glutamyl-Glutamate [extracellular] <-> H+ [cytosol] + Arginyl-Glutamyl-Glutamate [cytosol]
   Genes: SLC15A1 or SLC15A2

3145. Transport of ArgGluPro, Extracellular
   H+ [extracellular] + Arginyl-Glutamyl-Proline [extracellular] <-> H+ [cytosol] + Arginyl-Glutamyl-Proline [cytosol]
   Genes: SLC15A1 or SLC15A2

3146. Transport of ArgGlyGly, Extracellular
   H+ [extracellular] + Arginyl-Glycyl-Glycine [extracellular] <-> H+ [cytosol] + Arginyl-Glycyl-Glycine [cytosol]
   Genes: SLC15A1 or SLC15A2

3147. Transport of ArgHisThr, Extracellular
   H+ [extracellular] + Arginyl-Histidyl-Threonine [extracellular] <-> H+ [cytosol] + Arginyl-Histidyl-Threonine [cytosol]
   Genes: SLC15A1 or SLC15A2

3148. Transport of ArgLeuPhe, Extracellular
   H+ [extracellular] + Arginyl-Leucyl-Phenylalanine [extracellular] <-> H+ [cytosol] + Arginyl-Leucyl-Phenylalanine [cytosol]
   Genes: SLC15A1 or SLC15A2

3149. Transport of ArgLysAsp, Extracellular
   H+ [extracellular] + Arginyl-Lysyl-Aspartate [extracellular] <-> H+ [cytosol] + Arginyl-Lysyl-Aspartate [cytosol]
   Genes: SLC15A1 or SLC15A2

3150. Transport of ArgPheArg, Extracellular
   H+ [extracellular] + Arginyl-Phenylalanine-Arginine [extracellular] <-> H+ [cytosol] + Arginyl-Phenylalanine-Arginine [cytosol]
   Genes: SLC15A1 or SLC15A2

3151. Transport of ArgProMet, Extracellular
   H+ [extracellular] + Arginyl-Prolyl-Methionine [extracellular] <-> H+ [cytosol] + Arginyl-Prolyl-Methionine [cytosol]
   Genes: SLC15A1 or SLC15A2

3152. Transport of ArgProThr, Extracellular
   H+ [extracellular] + Arginyl-Prolyl-Threonine [extracellular] <-> H+ [cytosol] + Arginyl-Prolyl-Threonine [cytosol]
   Genes: SLC15A1 or SLC15A2

3153. Transport of ArgSerSer, Extracellular
   H+ [extracellular] + Arginyl-Seryl-Serine [extracellular] <-> H+ [cytosol] + Arginyl-Seryl-Serine [cytosol]
   Genes: SLC15A1 or SLC15A2

3154. Transport of ArgTyrVal, Extracellular
   H+ [extracellular] + Arginyl-Tyrosyl-Valine [extracellular] <-> H+ [cytosol] + Arginyl-Tyrosyl-Valine [cytosol]
   Genes: SLC15A1 or SLC15A2

3155. Transport of ArgValCys, Extracellular
   H+ [extracellular] + Arginyl-Valyl-Cysteine [extracellular] <-> H+ [cytosol] + Arginyl-Valyl-Cysteine [cytosol]
   Genes: SLC15A1 or SLC15A2

3156. Transport of ArgValTrp, Extracellular
   H+ [extracellular] + Arginyl-Valyl-Tryptophan [extracellular] <-> H+ [cytosol] + Arginyl-Valyl-Tryptophan [cytosol]
   Genes: SLC15A1 or SLC15A2

3157. Transport of AsnAsnArg, Extracellular
   H+ [extracellular] + Asparaginyl-Asparaginyl-Arginine [extracellular] <-> H+ [cytosol] + Asparaginyl-Asparaginyl-Arginine [cytosol]
   Genes: SLC15A1 or SLC15A2

3158. Transport of AsnCysCys, Extracellular
   H+ [extracellular] + Asparaginyl-Cysteinyl-Cysteine [extracellular] <-> H+ [cytosol] + Asparaginyl-Cysteinyl-Cysteine [cytosol]
   Genes: SLC15A1 or SLC15A2

3159. Transport of AsnMetPro, Extracellular
   H+ [extracellular] + Asparaginyl-Methionyl-Proline [extracellular] <-> H+ [cytosol] + Asparaginyl-Methionyl-Proline [cytosol]
   Genes: SLC15A1 or SLC15A2

3160. Transport of AsnPheAsp, Extracellular
   H+ [extracellular] + Asparaginyl-Phenylalanyl-Aspartate [extracellular] <-> H+ [cytosol] + Asparaginyl-Phenylalanyl-Aspartate [cytosol]
   Genes: SLC15A1 or SLC15A2

3161. Transport of AsnPheCys, Extracellular
   H+ [extracellular] + Asparaginyl-Phenylalanyl-Cysteine [extracellular] <-> H+ [cytosol] + Asparaginyl-Phenylalanyl-Cysteine [cytosol]
   Genes: SLC15A1 or SLC15A2

3162. Transport of AsnTyrGly, Extracellular
   H+ [extracellular] + Asparaginyl-Tyrosyl-Glycine [extracellular] <-> H+ [cytosol] + Asparaginyl-Tyrosyl-Glycine [cytosol]
   Genes: SLC15A1 or SLC15A2

3163. Transport of AsnTyrPhe, Extracellular
   H+ [extracellular] + Asparaginyl-Tyrosyl-Phenylalanine [extracellular] <-> H+ [cytosol] + Asparaginyl-Tyrosyl-Phenylalanine [cytosol]
   Genes: SLC15A1 or SLC15A2

3164. Transport of AsnTyrThr, Extracellular
   H+ [extracellular] + Asparaginyl-Tyrosyl-Threonine [extracellular] <-> H+ [cytosol] + Asparaginyl-Tyrosyl-Threonine [cytosol]
   Genes: SLC15A1 or SLC15A2

3165. Transport of AspAlaArg, Extracellular
   H+ [extracellular] + Asparaginyl-Alanyl-Arginine [extracellular] <-> H+ [cytosol] + Asparaginyl-Alanyl-Arginine [cytosol]
   Genes: SLC15A1 or SLC15A2

3166. Transport of AspAsnGlu, Extracellular
   H+ [extracellular] + Aspartyl-Asparaginyl-Glutamate [extracellular] <-> H+ [cytosol] + Aspartyl-Asparaginyl-Glutamate [cytosol]
   Genes: SLC15A1 or SLC15A2

3167. Transport of AspGlu, Extracellular
   H+ [extracellular] + Aspartyl-Glutamate [extracellular] <-> H+ [cytosol] + Aspartyl-Glutamate [cytosol]
   Genes: SLC15A1 or SLC15A2

3168. Transport of AspGluPro, Extracellular
   H+ [extracellular] + Aspartyl-Glutamyl-Proline [extracellular] <-> H+ [cytosol] + Aspartyl-Glutamyl-Proline [cytosol]
   Genes: SLC15A1 or SLC15A2

3169. Transport of AspGluTrp, Extracellular
   H+ [extracellular] + Aspartyl-Glutamyl-Tryptophan [extracellular] <-> H+ [cytosol] + Aspartyl-Glutamyl-Tryptophan [cytosol]
   Genes: SLC15A1 or SLC15A2

3170. Transport of AspHisCys, Extracellular
   H+ [extracellular] + Aspartyl-Histidyl-Cysteine [extracellular] <-> H+ [cytosol] + Aspartyl-Histidyl-Cysteine [cytosol]
   Genes: SLC15A1 or SLC15A2

3171. Transport of AspHisPro, Extracellular
   H+ [extracellular] + Aspartyl-Histidyl-Proline [extracellular] <-> H+ [cytosol] + Aspartyl-Histidyl-Proline [cytosol]
   Genes: SLC15A1 or SLC15A2

3172. Transport of AspLysGlu, Extracellular
   H+ [extracellular] + Aspartyl-Lysyl-Glutamate [extracellular] <-> H+ [cytosol] + Aspartyl-Lysyl-Glutamate [cytosol]
   Genes: SLC15A1 or SLC15A2

3173. Transport of AspLysHis, Extracellular
   H+ [extracellular] + Aspartyl-Lysyl-Histidine [extracellular] <-> H+ [cytosol] + Aspartyl-Lysyl-Histidine [cytosol]
   Genes: SLC15A1 or SLC15A2

3174. Transport of AspMetAsp, Extracellular
   H+ [extracellular] + Aspartyl-Methionyl-Aspartate [extracellular] <-> H+ [cytosol] + Aspartyl-Methionyl-Aspartate [cytosol]
   Genes: SLC15A1 or SLC15A2

3175. Transport of AspProLys, Extracellular
   H+ [extracellular] + Aspartyl-Prolyl-Lysine [extracellular] <-> H+ [cytosol] + Aspartyl-Prolyl-Lysine [cytosol]
   Genes: SLC15A1 or SLC15A2

3176. Transport of AspValAsn, Extracellular
   H+ [extracellular] + Aspartyl-Valyl-Asparagine [extracellular] <-> H+ [cytosol] + Aspartyl-Valyl-Asparagine [cytosol]
   Genes: SLC15A1 or SLC15A2

3177. Transport of CysAsnMet, Extracellular
   H+ [extracellular] + Cystyl-Asparaginyl-Methionine [extracellular] <-> H+ [cytosol] + Cystyl-Asparaginyl-Methionine [cytosol]
   Genes: SLC15A1 or SLC15A2